Pathway: Pinene, camphor and geraniol degradation - Geobacillus sp. LC300
KEGG pathway gel00907
Organism: Geobacillus sp. LC300 (Prokaryotes > Bacteria > Bacilli > Geobacillus)
The steps and any description are KEGG's general ones. This genome's genes are matched to them by orthology.
Only part of this genome's gene assignments is listed here.
Class: Metabolism > Metabolism of terpenoids and polyketides

## Reactions
* 7-Methyl-3-oxo-6-octenoyl-CoA => 5-Methylhex-4-enoyl-CoA. 7-Methyl-3-oxo-6-octenoyl-CoA + CoA <=> 5-Methylhex-4-enoyl-CoA + Acetyl-CoA (R08091, EC 2.3.1.16). Catalysed by acetyl-CoA acyltransferase: IB49_05740, IB49_07135.
* 3-Hydroxy-5-methylhex-4-enoyl-CoA => 5-Methyl-3-oxo-4-hexenoyl-CoA. 3-Hydroxy-5-methylhex-4-enoyl-CoA + NAD+ <=> 5-Methyl-3-oxo-4-hexenoyl-CoA + NADH + H+ (R08094, EC 1.1.1.35). Catalysed by 3-hydroxyacyl-CoA dehydrogenase: IB49_12160.
* 5-Methyl-3-oxo-4-hexenoyl-CoA => 3-Methylcrotonyl-CoA. 5-Methyl-3-oxo-4-hexenoyl-CoA + CoA <=> 3-Methylcrotonyl-CoA + Acetyl-CoA (R08095, EC 2.3.1.16). Catalysed by acetyl-CoA acyltransferase: IB49_05740, IB49_07135.
